Mismatch repair - Cupriavidus sp. EM10
KEGG pathway cupe03430
Organism: Cupriavidus sp. EM10 (Prokaryotes > Bacteria > Betaproteobacteria > Cupriavidus)
Projected from a reference pathway through KEGG orthologs, so not all of it need apply to this organism.
Only part of this genome's gene assignments is listed here.
Class: Genetic Information Processing > Replication and repair

DNA mismatch repair (MMR) is a highly conserved biological pathway that plays a key role in maintaining genomic stability. MMR corrects DNA mismatches generated during DNA replication, thereby preventing mutations from becoming permanent in dividing cells. MMR also suppresses homologous recombination and was recently shown to play a role in DNA damage signaling. Defects in MMR are associated with genome-wide instability, predisposition to certain types of cancer including HNPCC, resistance to certain chemotherapeutic agents, and abnormalities in meiosis and sterility in mammalian systems. The Escherichia coli MMR pathway has been extensively studied and is well characterized. In E. coli, the mismatch-activated MutS-MutL-ATP complex licenses MutH to incise the nearest unmethylated GATC sequence. UvrD and an exonuclease generate a gap. This gap is filled by pol III and DNA ligase. The GATC sites are then methylated by Dam. Several human MMR proteins have been identified based on their homology to E. coli MMR proteins. These include human homologs of MutS and MutL. Although E. coli MutS and MutL proteins are homodimers, human MutS and MutL homologs are heterodimers. The role of hemimethylated dGATC sites as a signal for strand discrimination is not conserved from E. coli to human. Human MMR is presumed to be nick-directed in vivo, and is thought to discriminate daughter and template strands using a strand-specific nick.

## Genes
  ligA (KLP38_09030): DNA ligase (NAD+) [K01972; EC 6.5.1.2]
  dnaE (KLP38_03690): DNA polymerase III subunit alpha [K02337; EC 2.7.7.7]
  dnaN (KLP38_00010): DNA polymerase III subunit beta [K02338; EC 2.7.7.7]
  KLP38_14255: DNA polymerase III subunit delta [K02340; EC 2.7.7.7]
  dnaQ (KLP38_10710): DNA polymerase III subunit epsilon [K02342; EC 2.7.7.7]
  mutS (KLP38_05165): DNA mismatch repair protein MutS [K03555]
  mutL (KLP38_13905): DNA mismatch repair protein MutL [K03572]
  KLP38_02725: exodeoxyribonuclease VII large subunit [K03601; EC 3.1.11.6]
